A KEGG organism pathway
Organism: Staphylococcus warneri (Prokaryotes > Bacteria > Bacilli > Staphylococcus)
The steps and any description are KEGG's general ones. This genome's genes are matched to them by orthology.

Reaction sequence 1:
(1) beta-D-Glucose 6-phosphate <=> D-Glucono-1,5-lactone 6-phosphate. beta-D-Glucose 6-phosphate + NADP+ <=> D-Glucono-1,5-lactone 6-phosphate + NADPH + H+ (R02736, EC 1.1.1.363, 1.1.1.49). Catalysed by glucose-6-phosphate 1-dehydrogenase: A284_00505, A284_06190, A284_12332. Alternatively: beta-D-Glucose 6-phosphate + NAD+ <=> D-Glucono-1,5-lactone 6-phosphate + NADH + H+ (R10907, EC 1.1.1.363). Catalysed by glucose-6-phosphate 1-dehydrogenase: A284_00505, A284_06190, A284_12332.
(2) D-Glucono-1,5-lactone 6-phosphate <=> 6-Phospho-D-gluconate. D-Glucono-1,5-lactone 6-phosphate + H2O <=> 6-Phospho-D-gluconate (R02035, EC 3.1.1.31). Catalysed by 6-phosphogluconolactonase: A284_04400.
(3) 6-Phospho-D-gluconate <=> D-Ribulose 5-phosphate. 6-Phospho-D-gluconate + NADP+ <=> D-Ribulose 5-phosphate + CO2 + NADPH + H+ (R01528, EC 1.1.1.44). Catalysed by 6-phosphogluconate dehydrogenase: A284_00510, A284_06175, A284_12327. Alternatively: 6-Phospho-D-gluconate + NAD+ <=> D-Ribulose 5-phosphate + CO2 + NADH + H+ (R10221, EC 1.1.1.343). Catalysed by 6-phosphogluconate dehydrogenase: A284_00510, A284_06175, A284_12327.
(4) D-Ribulose 5-phosphate <=> D-Xylulose 5-phosphate (R01529, EC 5.1.3.1). Catalysed by ribulose-phosphate 3-epimerase: A284_07505.
(5) From the product of step 3: D-Ribulose 5-phosphate <=> D-Ribose 5-phosphate. D-Ribose 5-phosphate <=> D-Ribulose 5-phosphate (R01056, EC 5.3.1.6). Catalysed by ribose 5-phosphate isomerase A: A284_02845.
(6) D-Ribose 5-phosphate + D-Xylulose 5-phosphate <=> Sedoheptulose 7-phosphate + D-Glyceraldehyde 3-phosphate. Sedoheptulose 7-phosphate + D-Glyceraldehyde 3-phosphate <=> D-Ribose 5-phosphate + D-Xylulose 5-phosphate (R01641, EC 2.2.1.1). Catalysed by transketolase: A284_06920.
(7) Sedoheptulose 7-phosphate + D-Glyceraldehyde 3-phosphate <=> D-Erythrose 4-phosphate + D-Fructose 6-phosphate (R08575, EC 2.2.1.2). Catalysed by transaldolase: A284_04900.
(8) D-Erythrose 4-phosphate + D-Xylulose 5-phosphate <=> D-Fructose 6-phosphate + D-Glyceraldehyde 3-phosphate. D-Fructose 6-phosphate + D-Glyceraldehyde 3-phosphate <=> D-Erythrose 4-phosphate + D-Xylulose 5-phosphate (R01067, EC 2.2.1.1). Catalysed by transketolase: A284_06920.
(9) D-Fructose 6-phosphate <=> alpha-D-Glucose 6-phosphate. alpha-D-Glucose 6-phosphate <=> D-Fructose 6-phosphate (R13199, EC 5.3.1.9). Catalysed by glucose-6-phosphate isomerase: pgi (A284_08905), pgi (A284_12322).
(10) alpha-D-Glucose 6-phosphate <=> beta-D-Glucose 6-phosphate (R02739, EC 5.3.1.9). Catalysed by glucose-6-phosphate isomerase: pgi.

Reaction sequence 2:
(1) D-Ribulose 5-phosphate + Formaldehyde <=> D-arabino-Hex-3-ulose 6-phosphate (R05338, EC 4.1.2.43). Catalysed by 3-hexulose-6-phosphate synthase: A284_00525, A284_10445, A284_12317.
(2) D-arabino-Hex-3-ulose 6-phosphate <=> D-Fructose 6-phosphate (R05339, EC 5.3.1.27). Catalysed by 6-phospho-3-hexuloisomerase: A284_00530, A284_10440, A284_12312.
(3) D-Fructose 6-phosphate <=> D-Fructose 1,6-bisphosphate. ATP + D-Fructose 6-phosphate <=> ADP + D-Fructose 1,6-bisphosphate (R00756, EC 2.7.1.11). Catalysed by 6-phosphofructokinase 1: A284_05300.
(4) D-Fructose 1,6-bisphosphate <=> D-Glyceraldehyde 3-phosphate. D-Fructose 1,6-bisphosphate <=> Glycerone phosphate + D-Glyceraldehyde 3-phosphate (R01068, EC 4.1.2.13). Catalysed by fructose-bisphosphate aldolase, class I: A284_01445; fructose-bisphosphate aldolase, class II: A284_03840.

Reaction sequence 3:
(1) Sulfate <=> Adenylyl sulfate. ATP + Sulfate <=> Diphosphate + Adenylyl sulfate (R00529, EC 2.7.7.4). Catalysed by sulfate adenylyltransferase: sat (A284_01330).
(2) Adenylyl sulfate <=> 3'-Phosphoadenylyl sulfate. ATP + Adenylyl sulfate <=> ADP + 3'-Phosphoadenylyl sulfate (R00509, EC 2.7.1.25). Catalysed by adenylylsulfate kinase: A284_01335.
(3) 3'-Phosphoadenylyl sulfate <=> Sulfite. Thioredoxin + 3'-Phosphoadenylyl sulfate <=> Thioredoxin disulfide + Sulfite + Adenosine 3',5'-bisphosphate (R02021, EC 1.8.4.8). Catalysed by phosphoadenosine phosphosulfate reductase: A284_01300.
(4) Sulfite <=> Hydrogen sulfide. Hydrogen sulfide + 3 NADP+ + 3 H2O <=> Sulfite + 3 NADPH + 3 H+ (R00858, EC 1.8.1.2). Catalysed by sulfite reductase (NADPH) flavoprotein alpha-component: A284_01305; sulfite reductase (NADPH) hemoprotein beta-component: A284_01310.

Reaction sequence 4:
(1) Acetyl-CoA <=> Acetyl phosphate. Acetyl-CoA + Orthophosphate <=> CoA + Acetyl phosphate (R00230, EC 2.3.1.8). Catalysed by phosphate acetyltransferase: eutD (A284_10365).
(2) Acetyl phosphate <=> Acetate. ATP + Acetate <=> ADP + Acetyl phosphate (R00315, EC 2.7.2.1). Catalysed by acetate kinase: A284_05240.

Reaction sequence 5 (genes listed for only part of it):
(1) CO2 + D-Ribulose 1,5-bisphosphate <=> 3-Phospho-D-glycerate. Reaction R00024. No gene is listed for this step.
(2) 3-Phospho-D-glycerate <=> 3-Phospho-D-glyceroyl phosphate. ATP + 3-Phospho-D-glycerate <=> ADP + 3-Phospho-D-glyceroyl phosphate (R01512, EC 2.7.2.3). Catalysed by phosphoglycerate kinase: pgk (A284_09435).
(3) 3-Phospho-D-glyceroyl phosphate <=> D-Glyceraldehyde 3-phosphate. D-Glyceraldehyde 3-phosphate + Orthophosphate + NAD+ <=> 3-Phospho-D-glyceroyl phosphate + NADH + H+ (R01061, EC 1.2.1.12, 1.2.1.59). Catalysed by glyceraldehyde 3-phosphate dehydrogenase (phosphorylating): A284_09440; glyceraldehyde-3-phosphate dehydrogenase (NAD(P)+) (phosphorylating): A284_05350. Alternatively: D-Glyceraldehyde 3-phosphate + Orthophosphate + NADP+ <=> 3-Phospho-D-glyceroyl phosphate + NADPH + H+ (R01063, EC 1.2.1.59). Catalysed by glyceraldehyde-3-phosphate dehydrogenase (NAD(P)+) (phosphorylating): A284_05350.
(4) D-Glyceraldehyde 3-phosphate <=> Glycerone phosphate (R01015, EC 5.3.1.1). Catalysed by triosephosphate isomerase (TIM): tpiA (A284_09430).
(5) D-Glyceraldehyde 3-phosphate + Glycerone phosphate <=> D-Fructose 1,6-bisphosphate. Reaction R01068 (A284_01445, A284_03840), as in step 4 of reaction sequence 2.
(6) D-Fructose 1,6-bisphosphate <=> D-Fructose 6-phosphate. D-Fructose 1,6-bisphosphate + H2O <=> D-Fructose 6-phosphate + Orthophosphate (R00762, EC 3.1.3.11). Catalysed by fructose-1,6-bisphosphatase III: A284_01950.
(7) D-Fructose 6-phosphate + D-Glyceraldehyde 3-phosphate <=> D-Erythrose 4-phosphate + D-Xylulose 5-phosphate. Reaction R01067 (A284_06920), as in step 8 of reaction sequence 1.
(8) D-Erythrose 4-phosphate + Glycerone phosphate <=> Sedoheptulose 1,7-bisphosphate. Sedoheptulose 1,7-bisphosphate <=> Glycerone phosphate + D-Erythrose 4-phosphate (R01829, EC 4.1.2.13). Catalysed by fructose-bisphosphate aldolase, class I: A284_01445; fructose-bisphosphate aldolase, class II: A284_03840.
(9) From the product of step 7: D-Erythrose 4-phosphate + D-Fructose 6-phosphate <=> Sedoheptulose 7-phosphate + D-Glyceraldehyde 3-phosphate. Reaction R08575 (A284_04900), as in step 7 of reaction sequence 1.
(10) From the product of step 8: Sedoheptulose 1,7-bisphosphate <=> Sedoheptulose 7-phosphate. Reaction R01845. No gene is listed for this step.
(11) Sedoheptulose 7-phosphate + D-Glyceraldehyde 3-phosphate <=> D-Ribose 5-phosphate + D-Xylulose 5-phosphate. Reaction R01641 (A284_06920), as in step 6 of reaction sequence 1.
(12) D-Ribose 5-phosphate <=> D-Ribulose 5-phosphate. Reaction R01056 (A284_02845), as in step 5 of reaction sequence 1.
(13) From the product of step 11: D-Xylulose 5-phosphate <=> D-Ribulose 5-phosphate. Reaction R01529 (A284_07505), as in step 4 of reaction sequence 1.
(14) D-Ribulose 5-phosphate <=> D-Ribulose 1,5-bisphosphate. Reaction R01523. No gene is listed for this step.

Reaction sequence 6 (genes listed for only part of it):
(1) Acetyl-CoA <=> Pyruvate. 2 Reduced ferredoxin + Acetyl-CoA + CO2 + 2 H+ <=> 2 Oxidized ferredoxin + Pyruvate + CoA (R01196, EC 1.2.7.11). Catalysed by 2-oxoglutarate/2-oxoacid ferredoxin oxidoreductase subunit alpha: A284_07175; 2-oxoglutarate/2-oxoacid ferredoxin oxidoreductase subunit beta: A284_07170.
(2) Pyruvate <=> Phosphoenolpyruvate. ATP + Pyruvate + Orthophosphate <=> AMP + Phosphoenolpyruvate + Diphosphate (R00206, EC 2.7.9.1). Catalysed by pyruvate, orthophosphate dikinase: A284_01410.
(3) Phosphoenolpyruvate <=> Oxaloacetate. Reaction R00345. No gene is listed for this step.
* Alternative to steps 2-3: Pyruvate <=> Oxaloacetate. ATP + Pyruvate + HCO3- <=> ADP + Orthophosphate + Oxaloacetate (R00344, EC 6.4.1.1). Catalysed by pyruvate carboxylase: A284_08260.
(4) Oxaloacetate <=> (S)-Malate. (S)-Malate + NAD+ <=> Oxaloacetate + NADH + H+ (R00342, EC 1.1.1.37). Catalysed by malate dehydrogenase: A284_09860.
(5) (S)-Malate <=> Fumarate. (S)-Malate <=> Fumarate + H2O (R01082, EC 4.2.1.2). Catalysed by fumarate hydratase, class II: fumC (A284_04735).
(6) Fumarate <=> Succinate. Quinone + Succinate <=> Hydroquinone + Fumarate (R02164, EC 1.3.5.1). Catalysed by succinate dehydrogenase flavoprotein subunit: sdhA (A284_08130); succinate dehydrogenase iron-sulfur subunit: sdhB (A284_08125); succinate dehydrogenase cytochrome b subunit: A284_08135.
(7) Succinate <=> Succinyl-CoA. ATP + Succinate + CoA <=> ADP + Orthophosphate + Succinyl-CoA (R00405, EC 6.2.1.5). Catalysed by succinyl-CoA synthetase alpha subunit: A284_07380; succinyl-CoA synthetase beta subunit: sucC (A284_07385).
(8) Succinyl-CoA <=> 2-Oxoglutarate. 2 Reduced ferredoxin + Succinyl-CoA + CO2 + 2 H+ <=> 2 Oxidized ferredoxin + 2-Oxoglutarate + CoA (R01197, EC 1.2.7.11, 1.2.7.3). Catalysed by 2-oxoglutarate/2-oxoacid ferredoxin oxidoreductase subunit alpha: A284_07175; 2-oxoglutarate/2-oxoacid ferredoxin oxidoreductase subunit beta: A284_07170.
(9) 2-Oxoglutarate <=> Isocitrate. Isocitrate + NADP+ <=> 2-Oxoglutarate + CO2 + NADPH + H+ (R00267, EC 1.1.1.42). Catalysed by isocitrate dehydrogenase: A284_05320.
(10) Isocitrate <=> cis-Aconitate. Isocitrate <=> cis-Aconitate + H2O (R01900, EC 4.2.1.3). Catalysed by aconitate hydratase: A284_06880.
(11) cis-Aconitate <=> Citrate. Citrate <=> cis-Aconitate + H2O (R01325, EC 4.2.1.3). Catalysed by aconitate hydratase: A284_06880.
(12) Citrate <=> (3S)-Citryl-CoA. Reaction R01322. No gene is listed for this step.
(13) (3S)-Citryl-CoA <=> Oxaloacetate + Acetyl-CoA. Reaction R00354. No gene is listed for this step.

Reaction sequence 7 (genes listed for only part of it):
(1) D-Gluconic acid <=> 2-Dehydro-3-deoxy-D-gluconate. Reaction R01538. No gene is listed for this step.
(2) 2-Dehydro-3-deoxy-D-gluconate <=> 2-Dehydro-3-deoxy-6-phospho-D-gluconate. ATP + 2-Dehydro-3-deoxy-D-gluconate <=> ADP + 2-Dehydro-3-deoxy-6-phospho-D-gluconate (R01541, EC 2.7.1.45). Catalysed by 2-dehydro-3-deoxygluconokinase: A284_11500.
(3) 2-Dehydro-3-deoxy-6-phospho-D-gluconate <=> D-Glyceraldehyde 3-phosphate + Pyruvate (R05605, EC 4.1.2.14). Catalysed by 2-dehydro-3-deoxyphosphogluconate aldolase / (4S)-4-hydroxy-2-oxoglutarate aldolase: A284_11505.
(4) D-Glyceraldehyde 3-phosphate <=> 3-Phospho-D-glyceroyl phosphate. Reaction R01061 (A284_09440, A284_05350), as in step 3 of reaction sequence 5. Alternatively: Reaction R01063 (A284_05350), as in step 3 of reaction sequence 5.
(5) 3-Phospho-D-glyceroyl phosphate <=> 3-Phospho-D-glycerate. Reaction R01512 (pgk), as in step 2 of reaction sequence 5.

Reaction sequence 8 (genes listed for only part of it):
(1) Oxaloacetate + Propanoyl-CoA <=> 2-Methylcitrate. 2-Methylcitrate + CoA <=> Propanoyl-CoA + Oxaloacetate + H2O (R00931, EC 2.3.3.5). Catalysed by 2-methylcitrate synthase: A284_05315.
(2) 2-Methylcitrate <=> 2-Methyl-trans-aconitate. Reaction R11263. No gene is listed for this step.
(3) 2-Methyl-trans-aconitate <=> (Z)-But-2-ene-1,2,3-tricarboxylate. Reaction R11264. No gene is listed for this step.
(4) (Z)-But-2-ene-1,2,3-tricarboxylate <=> (2S,3R)-3-Hydroxybutane-1,2,3-tricarboxylate. (2S,3R)-3-Hydroxybutane-1,2,3-tricarboxylate <=> (Z)-But-2-ene-1,2,3-tricarboxylate + H2O (R04425, EC 4.2.1.99). Catalysed by aconitate hydratase A / 2-methylisocitrate dehydratase: A284_06880.
(5) (2S,3R)-3-Hydroxybutane-1,2,3-tricarboxylate <=> Succinate. Reaction R00409. No gene is listed for this step.
(6) Succinate <=> Fumarate. Reaction R02164 (sdhA, sdhB, A284_08135), as in step 6 of reaction sequence 6.
(7) Fumarate <=> (S)-Malate. Reaction R01082 (fumC), as in step 5 of reaction sequence 6.
(8) (S)-Malate <=> Oxaloacetate. Reaction R00342 (A284_09860), as in step 4 of reaction sequence 6. Alternatively: (S)-Malate + Quinone <=> Oxaloacetate + Hydroquinone (R00361, EC 1.1.5.4). Catalysed by malate dehydrogenase (quinone): A284_01420, A284_02685.

Reaction sequence 9:
(1) Nitrate <=> Nitrite. Nitrite + Acceptor + H2O <=> Nitrate + Reduced acceptor (R00798, EC 1.7.99.-). Catalysed by nitrate reductase / nitrite oxidoreductase, alpha subunit: narZ (A284_02455); nitrate reductase / nitrite oxidoreductase, beta subunit: narY (A284_02460); nitrate reductase gamma subunit: A284_02470.
(2) Nitrite <=> Ammonia. Ammonia + 3 NAD+ + 2 H2O <=> Nitrite + 3 NADH + 3 H+ (R00787, EC 1.7.1.4). Catalysed by nitrite reductase [NAD(P)H] small subunit: A284_02440; nitrite reductase [NAD(P)H] large subunit: A284_02435. Alternatively: Ammonia + 3 NADP+ + 2 H2O <=> Nitrite + 3 NADPH + 3 H+ (R00789, EC 1.7.1.4). Catalysed by nitrite reductase [NAD(P)H] small subunit: A284_02440; nitrite reductase [NAD(P)H] large subunit: A284_02435.

Further reactions:
* Acetyl-CoA <=> Malonyl-CoA. ATP + Acetyl-CoA + HCO3- <=> ADP + Orthophosphate + Malonyl-CoA (R00742, EC 6.4.1.2). Catalysed by acetyl-CoA carboxylase, biotin carboxylase subunit: A284_05710, A284_06100; acetyl-CoA carboxylase carboxyl transferase subunit alpha: A284_05295; acetyl-CoA carboxylase carboxyl transferase subunit beta: A284_05290; acetyl-CoA carboxylase biotin carboxyl carrier protein: A284_05705, A284_06095.
* Propenoyl-CoA <=> Propanoyl-CoA. Propanoyl-CoA + NADP+ <=> Propenoyl-CoA + NADPH + H+ (R00919, EC 1.3.1.-). Catalysed by acrylyl-CoA reductase (NADPH): A284_02625.
* Acetoacetyl-CoA <=> Acetyl-CoA. 2 Acetyl-CoA <=> CoA + Acetoacetyl-CoA (R00238, EC 2.3.1.9). Catalysed by acetyl-CoA C-acetyltransferase: A284_11470.
* Catechol <=> 2-Hydroxymuconate semialdehyde. Catechol + Oxygen <=> 2-Hydroxymuconate semialdehyde (R00816, EC 1.13.11.2). Catalysed by catechol 2,3-dioxygenase: A284_01915, A284_07645.
* 2-Hydroxymuconate <=> gamma-Oxalocrotonate (R03966, EC 5.3.2.6). Catalysed by 4-oxalocrotonate tautomerase: A284_06820.
* 4-Methylcatechol <=> 2-Hydroxy-5-methyl-cis,cis-muconic semialdehyde. 4-Methylcatechol + Oxygen <=> 2-Hydroxy-5-methyl-cis,cis-muconic semialdehyde (R05295, EC 1.13.11.2). Catalysed by catechol 2,3-dioxygenase: A284_01915, A284_07645.
* 2-Hydroxy-5-methyl-cis,cis-muconate <=> 2-Oxo-5-methyl-cis-muconate (R05389, EC 5.3.2.6). Catalysed by 4-oxalocrotonate tautomerase: A284_06820.
* Oxaloacetate + Acetyl-CoA <=> Citrate. Citrate + CoA <=> Acetyl-CoA + H2O + Oxaloacetate (R00351, EC 2.3.3.1, 2.3.3.5). Catalysed by citrate synthase: A284_05315.
* Isocitrate <=> Oxalosuccinate. Isocitrate + NADP+ <=> Oxalosuccinate + NADPH + H+ (R01899, EC 1.1.1.42). Catalysed by isocitrate dehydrogenase: A284_05320.
* Oxalosuccinate <=> 2-Oxoglutarate. Oxalosuccinate <=> 2-Oxoglutarate + CO2 (R00268, EC 1.1.1.42). Catalysed by isocitrate dehydrogenase: A284_05320.
* 2-Oxoglutarate <=> L-Glutamate. L-Glutamate + NADP+ + H2O <=> 2-Oxoglutarate + Ammonia + NADPH + H+ (R00248, EC 1.4.1.13). Catalysed by glutamate synthase (NADPH) large chain: A284_10995; glutamate synthase (NADPH) small chain: gltD (A284_10990).
* Glycine <=> L-Serine. 5,10-Methylenetetrahydrofolate + Glycine + H2O <=> Tetrahydrofolate + L-Serine (R00945, EC 2.1.2.1). Catalysed by glycine hydroxymethyltransferase: glyA (A284_03900).
* Hydroxypyruvate <=> D-Glycerate. D-Glycerate + NAD+ <=> Hydroxypyruvate + NADH + H+ (R01388, EC 1.1.1.26). Catalysed by glyoxylate reductase: A284_09095.
* D-Glycerate <=> 2-Phospho-D-glycerate. D-Glycerate + ATP <=> 2-Phospho-D-glycerate + ADP (R08572, EC 2.7.1.165). Catalysed by glycerate 2-kinase: A284_02335, A284_09600.
* 2-Phospho-D-glycerate <=> Phosphoenolpyruvate. 2-Phospho-D-glycerate <=> Phosphoenolpyruvate + H2O (R00658, EC 4.2.1.11). Catalysed by enolase 1/2/3: eno (A284_09420).
* (3S)-3-Hydroxyadipyl-CoA <=> 3-Oxoadipyl-CoA. (3S)-3-Hydroxyadipyl-CoA + NAD+ <=> 3-Oxoadipyl-CoA + NADH + H+ (R06941, EC 1.1.1.157). Catalysed by 3-hydroxybutyryl-CoA dehydrogenase: A284_00590.
* Acetate <=> Acetyl-CoA. ATP + Acetate + CoA <=> AMP + Diphosphate + Acetyl-CoA (R00235, EC 6.2.1.1). Catalysed by acetyl-CoA synthetase: A284_01405, A284_05115.
* Formate + Tetrahydrofolate <=> 10-Formyltetrahydrofolate. Tetrahydrofolate + Formate + ATP <=> ADP + Orthophosphate + 10-Formyltetrahydrofolate (R00943, EC 6.3.4.3). Catalysed by formate--tetrahydrofolate ligase: A284_05120.
* 10-Formyltetrahydrofolate <=> 5,10-Methenyltetrahydrofolate. 5,10-Methenyltetrahydrofolate + H2O <=> 10-Formyltetrahydrofolate + H+ (R01655, EC 3.5.4.9). Catalysed by methylenetetrahydrofolate dehydrogenase (NADP+) / methenyltetrahydrofolate cyclohydrolase: A284_08510.
* 5,10-Methenyltetrahydrofolate <=> 5,10-Methylenetetrahydrofolate. 5,10-Methylenetetrahydrofolate + NADP+ <=> 5,10-Methenyltetrahydrofolate + NADPH (R01220, EC 1.5.1.5). Catalysed by methylenetetrahydrofolate dehydrogenase (NADP+) / methenyltetrahydrofolate cyclohydrolase: A284_08510.
* 5,10-Methylenetetrahydrofolate <=> 5-Methyltetrahydrofolate. 5-Methyltetrahydrofolate + NAD+ <=> 5,10-Methylenetetrahydrofolate + NADH + H+ (R07168, EC 1.5.1.54). Catalysed by methionine synthase / methylenetetrahydrofolate reductase (NADH): A284_11430.
* (2R)-3-Sulfolactate <=> 3-Sulfopyruvate. (2R)-3-Sulfolactate + NAD+ <=> 3-Sulfopyruvate + NADH + H+ (R07136, EC 1.1.1.37). Catalysed by malate dehydrogenase: A284_09860.
* L-Aspartate <=> 4-Phospho-L-aspartate. ATP + L-Aspartate <=> ADP + 4-Phospho-L-aspartate (R00480, EC 2.7.2.4). Catalysed by aspartate kinase: A284_06680, A284_06995.
* 4-Phospho-L-aspartate <=> L-Aspartate 4-semialdehyde. L-Aspartate 4-semialdehyde + Orthophosphate + NADP+ <=> 4-Phospho-L-aspartate + NADPH + H+ (R02291, EC 1.2.1.11). Catalysed by aspartate-semialdehyde dehydrogenase: A284_06675.
* D-Galacturonate <=> D-Tagaturonate (R01983, EC 5.3.1.12). Catalysed by glucuronate isomerase: A284_11490.
* Oxaloacetate <=> Phosphoenolpyruvate. ATP + Oxaloacetate <=> ADP + Phosphoenolpyruvate + CO2 (R00341, EC 4.1.1.49). Catalysed by phosphoenolpyruvate carboxykinase (ATP): A284_04870.
* Nitrate <=> Nitrite. Nitrate + Hydroquinone <=> Nitrite + Quinone + H2O (R09497, EC 1.7.5.1). Catalysed by nitrate reductase / nitrite oxidoreductase, alpha subunit: narZ; nitrate reductase / nitrite oxidoreductase, beta subunit: narY; nitrate reductase gamma subunit: A284_02470.
* Acetaldehyde <=> Acetate. Acetaldehyde + NAD+ + H2O <=> Acetate + NADH + H+ (R00710, EC 1.2.1.3). Catalysed by aldehyde dehydrogenase (NAD+): A284_01890, A284_03855.
* Glycolaldehyde <=> Glycolate. Glycolaldehyde + NAD+ + H2O <=> Glycolate + NADH + H+ (R01333, EC 1.2.1.21). Catalysed by lactaldehyde dehydrogenase / glycolaldehyde dehydrogenase: A284_01935.
* Glycolate <=> Glyoxylate. Glycolate + NAD+ <=> Glyoxylate + NADH + H+ (R00717, EC 1.1.1.26). Catalysed by glyoxylate reductase: A284_09095.
* Pyruvate <=> Phosphoenolpyruvate. ATP + Pyruvate <=> ADP + Phosphoenolpyruvate (R00200, EC 2.7.1.40). Catalysed by pyruvate kinase: A284_05305.
* Pyruvate <=> Acetyl-CoA. Pyruvate + CoA + NAD+ <=> Acetyl-CoA + CO2 + NADH + H+ (R00209, EC 1.2.1.104). Catalysed by pyruvate dehydrogenase E1 component subunit alpha: A284_08365; pyruvate dehydrogenase E1 component subunit beta: A284_08360; dihydrolipoyl dehydrogenase: A284_02065, A284_06140, A284_08350; pyruvate dehydrogenase E2 component (dihydrolipoyllysine-residue acetyltransferase): A284_02080, A284_08355.
* Pyruvate <=> Acetyl-CoA. Acetyl-CoA + Formate <=> CoA + Pyruvate (R00212, EC 2.3.1.54). Catalysed by formate C-acetyltransferase: A284_00780.
* (S)-3-Hydroxybutanoyl-CoA <=> Acetoacetyl-CoA. (S)-3-Hydroxybutanoyl-CoA + NADP+ <=> Acetoacetyl-CoA + NADPH + H+ (R01976, EC 1.1.1.157). Catalysed by 3-hydroxybutyryl-CoA dehydrogenase: A284_00590.
* L-Glutamate <=> L-Glutamine. 2 L-Glutamate + NADP+ <=> L-Glutamine + 2-Oxoglutarate + NADPH + H+ (R00114, EC 1.4.1.13). Catalysed by glutamate synthase (NADPH) large chain: A284_10995; glutamate synthase (NADPH) small chain: gltD.
* L-Glutamate <=> 2-Oxoglutarate. L-Glutamate + NAD+ + H2O <=> 2-Oxoglutarate + Ammonia + NADH + H+ (R00243, EC 1.4.1.2). Catalysed by glutamate dehydrogenase: A284_08935.
* 2-Oxoglutarate <=> Succinyl-CoA. 2-Oxoglutarate + CoA + NAD+ <=> Succinyl-CoA + CO2 + NADH + H+ (R08549, EC 1.2.1.105). Catalysed by 2-oxoglutarate dehydrogenase E1 component: sucA (A284_06570); dihydrolipoyl dehydrogenase: A284_02065, A284_06140, A284_08350; 2-oxoglutarate dehydrogenase E2 component (dihydrolipoamide succinyltransferase): A284_06575.
* 4-Aminobutanoate <=> Succinate semialdehyde. 4-Aminobutanoate + 2-Oxoglutarate <=> Succinate semialdehyde + L-Glutamate (R01648, EC 2.6.1.19). Catalysed by 4-aminobutyrate aminotransferase: A284_01480.
* L-Glutamyl-tRNA(Glu) <=> (S)-4-Amino-5-oxopentanoate. L-Glutamyl-tRNA(Glu) + NADPH + H+ <=> (S)-4-Amino-5-oxopentanoate + tRNA(Glu) + NADP+ (R04109, EC 1.2.1.70). Catalysed by glutamyl-tRNA reductase: hemA (A284_05420).
* (S)-4-Amino-5-oxopentanoate <=> 5-Aminolevulinate. 5-Aminolevulinate <=> (S)-4-Amino-5-oxopentanoate (R02272, EC 5.4.3.8). Catalysed by glutamate-1-semialdehyde 2,1-aminomutase: A284_04670, A284_05445.
* 5-Aminolevulinate <=> Porphobilinogen. 2 5-Aminolevulinate <=> Porphobilinogen + 2 H2O (R00036, EC 4.2.1.24). Catalysed by porphobilinogen synthase: A284_05440.
* Porphobilinogen <=> Hydroxymethylbilane. 4 Porphobilinogen + H2O <=> Hydroxymethylbilane + 4 Ammonia (R00084, EC 2.5.1.61). Catalysed by hydroxymethylbilane synthase: hemC (A284_05430).
* Hydroxymethylbilane <=> Uroporphyrinogen III. Hydroxymethylbilane <=> Uroporphyrinogen III + H2O (R03165, EC 4.2.1.75). Catalysed by uroporphyrinogen-III synthase: A284_05435.
* Uroporphyrinogen III <=> Precorrin 2. 2 S-Adenosyl-L-methionine + Uroporphyrinogen III <=> 2 S-Adenosyl-L-homocysteine + Precorrin 2 (R03194, EC 2.1.1.107). Catalysed by uroporphyrin-III C-methyltransferase: A284_01315, A284_02445.
* 3-Phospho-D-glycerate <=> 3-Phosphonooxypyruvate. 3-Phospho-D-glycerate + NAD+ <=> 3-Phosphonooxypyruvate + NADH + H+ (R01513, EC 1.1.1.95). Catalysed by D-3-phosphoglycerate dehydrogenase / 2-oxoglutarate reductase: A284_05180.
* D-Ribose 5-phosphate <=> 5-Phospho-alpha-D-ribose 1-diphosphate. ATP + D-Ribose 5-phosphate <=> AMP + 5-Phospho-alpha-D-ribose 1-diphosphate (R01049, EC 2.7.6.1). Catalysed by ribose-phosphate pyrophosphokinase: A284_10850.
* D-Lysine <=> 6-Amino-2-oxohexanoate. D-Lysine + 2-Oxo acid <=> 6-Amino-2-oxohexanoate + D-Amino acid (R02851, EC 2.6.1.21). Catalysed by D-alanine transaminase: A284_05030.
* L-Serine <=> O-Acetyl-L-serine. L-Serine + Acetyl-CoA <=> O-Acetyl-L-serine + CoA (R00586, EC 2.3.1.30). Catalysed by serine O-acetyltransferase: A284_10705.
* Hydrogen sulfide + O-Acetyl-L-serine <=> Acetate + L-Cysteine. O-Acetyl-L-serine + Hydrogen sulfide <=> L-Cysteine + Acetate (R00897, EC 2.5.1.47). Catalysed by cysteine synthase: A284_10785.
* L-Serine <=> 5,10-Methylenetetrahydromethanopterin. L-Serine + 5,6,7,8-Tetrahydromethanopterin <=> 5,10-Methylenetetrahydromethanopterin + Glycine + H2O (R09099, EC 2.1.2.1). Catalysed by glycine hydroxymethyltransferase: glyA.
* 2-Phospho-D-glycerate <=> 3-Phospho-D-glycerate (R01518, EC 5.4.2.11, 5.4.2.12). Catalysed by 2,3-bisphosphoglycerate-dependent phosphoglycerate mutase: gpmA (A284_02360), A284_11250; 2,3-bisphosphoglycerate-independent phosphoglycerate mutase: A284_09425.
* alpha-D-Glucose 6-phosphate <=> beta-D-Fructose 6-phosphate (R02740, EC 5.3.1.9). Catalysed by glucose-6-phosphate isomerase: pgi.
* Formate <=> CO2. Formate + NAD+ <=> H+ + CO2 + NADH (R00519, EC 1.17.1.9). Catalysed by formate dehydrogenase major subunit: A284_03000.
* 2,3-Dihydroxytoluene <=> 2-Hydroxy-6-keto-2,4-heptadienoate. 2,3-Dihydroxytoluene + Oxygen <=> 2-Hydroxy-6-keto-2,4-heptadienoate (R04089, EC 1.13.11.2). Catalysed by catechol 2,3-dioxygenase: A284_01915, A284_07645.
* D-Gluconic acid <=> 6-Phospho-D-gluconate. ATP + D-Gluconic acid <=> ADP + 6-Phospho-D-gluconate (R01737, EC 2.7.1.12). Catalysed by gluconokinase: A284_02020.
* L-Aspartate 4-semialdehyde <=> (2S,4S)-4-Hydroxy-2,3,4,5-tetrahydrodipicolinate. L-Aspartate 4-semialdehyde + Pyruvate <=> (2S,4S)-4-Hydroxy-2,3,4,5-tetrahydrodipicolinate + H2O (R10147, EC 4.3.3.7). Catalysed by 4-hydroxy-tetrahydrodipicolinate synthase: A284_06670.
* Urea <=> HCO3- + Ammonia. Urea + 2 H2O <=> HCO3- + 2 Ammonia (R13420, EC 3.5.1.5). Catalysed by urease subunit alpha: ureC (A284_03105); urease subunit beta: ureB (A284_03110); urease subunit gamma: ureA (A284_03115).
* Ammonia <=> L-Glutamine. ATP + L-Glutamate + Ammonia <=> ADP + Orthophosphate + L-Glutamine (R00253, EC 6.3.1.2). Catalysed by glutamine synthetase: A284_07075.
* 3'-Phosphoadenylyl sulfate <=> Adenylyl sulfate. 3'-Phosphoadenylyl sulfate + H2O <=> Adenylyl sulfate + Orthophosphate (R00508, EC 3.1.3.7). Catalysed by bifunctional oligoribonuclease and PAP phosphatase NrnA: A284_05275.
* O-Succinyl-L-homoserine + Hydrogen sulfide <=> L-Homocysteine + Succinate (R01288, EC 2.5.1.48). Catalysed by cystathionine gamma-synthase: A284_11420.
* Carbamoyl phosphate <=> Ammonia + CO2. ATP + Ammonia + HCO3- <=> ADP + Carbamoyl phosphate + H2O (R00150, EC 2.7.2.2). Catalysed by carbamate kinase: A284_00600.
* D-Glucose 1-phosphate <=> UDP-glucose. UTP + D-Glucose 1-phosphate <=> Diphosphate + UDP-glucose (R00289, EC 2.7.7.9). Catalysed by UTP--glucose-1-phosphate uridylyltransferase: A284_00800, A284_02030.
* (R)-Lactate <=> Pyruvate. (R)-Lactate + NAD+ <=> Pyruvate + NADH + H+ (R00704, EC 1.1.1.28). Catalysed by D-lactate dehydrogenase: A284_01670, A284_01880.
* D-Fructose 1-phosphate <=> Glycerone phosphate. D-Fructose 1-phosphate <=> Glycerone phosphate + D-Glyceraldehyde (R02568, EC 4.1.2.13). Catalysed by fructose-bisphosphate aldolase, class I: A284_01445; fructose-bisphosphate aldolase, class II: A284_03840.
* alpha-D-Glucose <=> beta-D-Glucose (R01602, EC 5.1.3.3). Catalysed by aldose 1-epimerase: A284_02835.
* beta-D-Glucose <=> D-Glucono-1,5-lactone. beta-D-Glucose + NAD+ <=> D-Glucono-1,5-lactone + NADH + H+ (R01520, EC 1.1.1.47). Catalysed by glucose 1-dehydrogenase: A284_03280.
* beta-D-Glucose <=> D-Glucono-1,5-lactone. beta-D-Glucose + NADP+ <=> D-Glucono-1,5-lactone + NADPH + H+ (R01521, EC 1.1.1.47). Catalysed by glucose 1-dehydrogenase: A284_03280.
* beta-D-Glucose <=> beta-D-Glucose 6-phosphate. ATP + beta-D-Glucose <=> ADP + beta-D-Glucose 6-phosphate (R01600, EC 2.7.1.2). Catalysed by glucokinase: A284_05980.
* alpha-D-Glucose <=> alpha-D-Glucose 6-phosphate. ATP + alpha-D-Glucose <=> ADP + alpha-D-Glucose 6-phosphate (R01786, EC 2.7.1.2). Catalysed by glucokinase: A284_05980.
* D-Glucose 1-phosphate <=> alpha-D-Glucose 6-phosphate (R00959, EC 5.4.2.2). Catalysed by phosphoglucomutase: A284_02050.
* Benzoyl phosphate <=> Benzoate. Benzoyl phosphate + H2O <=> Benzoate + Orthophosphate (R01421, EC 3.6.1.7). Catalysed by acylphosphatase: A284_06630.
* D-Glucuronate <=> D-Fructuronate (R01482, EC 5.3.1.12). Catalysed by glucuronate isomerase: A284_11490.
* L-Homoserine <=> O-Phospho-L-homoserine. ATP + L-Homoserine <=> ADP + O-Phospho-L-homoserine (R01771, EC 2.7.1.39). Catalysed by homoserine kinase: A284_06980.
* O-Phospho-L-homoserine <=> L-Threonine. O-Phospho-L-homoserine + H2O <=> L-Threonine + Orthophosphate (R01466, EC 4.2.3.1). Catalysed by threonine synthase: A284_06985.
* L-Threonine <=> Glycine. L-Threonine <=> Glycine + Acetaldehyde (R00751, EC 4.1.2.48). Catalysed by threonine aldolase: A284_07055.
* L-Homoserine <=> L-Aspartate 4-semialdehyde. L-Homoserine + NAD+ <=> L-Aspartate 4-semialdehyde + NADH + H+ (R01773, EC 1.1.1.3). Catalysed by homoserine dehydrogenase: A284_06990.
* L-Homoserine <=> L-Aspartate 4-semialdehyde. L-Homoserine + NADP+ <=> L-Aspartate 4-semialdehyde + NADPH + H+ (R01775, EC 1.1.1.3). Catalysed by homoserine dehydrogenase: A284_06990.
* L-Homoserine <=> O-Succinyl-L-homoserine. Succinyl-CoA + L-Homoserine <=> CoA + O-Succinyl-L-homoserine (R01777, EC 2.3.1.46). Catalysed by homoserine O-acetyltransferase/O-succinyltransferase: A284_00060.
* (S)-Lactaldehyde <=> (S)-Lactate. (S)-Lactaldehyde + NAD+ + H2O <=> (S)-Lactate + NADH + H+ (R01446, EC 1.2.1.22). Catalysed by lactaldehyde dehydrogenase / glycolaldehyde dehydrogenase: A284_01935.
* (S)-Lactate <=> Pyruvate. (S)-Lactate + NAD+ <=> Pyruvate + NADH + H+ (R00703, EC 1.1.1.27). Catalysed by L-lactate dehydrogenase: A284_01500.
* N-Succinyl-LL-2,6-diaminoheptanedioate <=> LL-2,6-Diaminoheptanedioate. N-Succinyl-LL-2,6-diaminoheptanedioate + H2O <=> Succinate + LL-2,6-Diaminoheptanedioate (R02734, EC 3.5.1.18). Catalysed by succinyl-diaminopimelate desuccinylase: A284_00240, A284_01190, A284_01340, A284_05025.
* meso-2,6-Diaminoheptanedioate <=> L-Lysine. meso-2,6-Diaminoheptanedioate <=> L-Lysine + CO2 (R00451, EC 4.1.1.20). Catalysed by diaminopimelate decarboxylase: A284_06645.
* D-Fructose <=> D-Fructose 1-phosphate. Protein N(pi)-phospho-L-histidine + D-Fructose <=> Protein histidine + D-Fructose 1-phosphate (R03232, EC 2.7.1.202). Catalysed by fructose PTS system EIIBC or EIIC component: A284_09805.
* 2,3,4,5-Tetrahydrodipicolinate <=> (2S,4S)-4-Hydroxy-2,3,4,5-tetrahydrodipicolinate. 2,3,4,5-Tetrahydrodipicolinate + NAD+ + H2O <=> (2S,4S)-4-Hydroxy-2,3,4,5-tetrahydrodipicolinate + NADH + H+ (R04198, EC 1.17.1.8). Catalysed by 4-hydroxy-tetrahydrodipicolinate reductase: A284_06665.
* 2,3,4,5-Tetrahydrodipicolinate <=> (2S,4S)-4-Hydroxy-2,3,4,5-tetrahydrodipicolinate. 2,3,4,5-Tetrahydrodipicolinate + NADP+ + H2O <=> (2S,4S)-4-Hydroxy-2,3,4,5-tetrahydrodipicolinate + NADPH + H+ (R04199, EC 1.17.1.8). Catalysed by 4-hydroxy-tetrahydrodipicolinate reductase: A284_06665.
* N-Succinyl-LL-2,6-diaminoheptanedioate <=> N-Succinyl-2-L-amino-6-oxoheptanedioate. N-Succinyl-LL-2,6-diaminoheptanedioate + 2-Oxoglutarate <=> N-Succinyl-2-L-amino-6-oxoheptanedioate + L-Glutamate (R04475, EC 2.6.1.17). Catalysed by acetylornithine/N-succinyldiaminopimelate aminotransferase: A284_06090.
* 3-Sulfocatechol <=> 2-Hydroxymuconate. 3-Sulfocatechol + Oxygen + H2O <=> 2-Hydroxymuconate + Sulfite (R07795, EC 1.13.11.2). Catalysed by catechol 2,3-dioxygenase: A284_01915, A284_07645.
* Chloroacetaldehyde <=> Chloroacetic acid. Chloroacetaldehyde + NAD+ + H2O <=> Chloroacetic acid + NADH + H+ (R05286, EC 1.2.1.3). Catalysed by aldehyde dehydrogenase (NAD+): A284_01890, A284_03855.
* trans-3-Chloroallyl aldehyde <=> trans-3-Chloroacrylic acid. trans-3-Chloroallyl aldehyde + H2O <=> trans-3-Chloroacrylic acid + 2 H+ (R05237, EC 1.2.1.3). Catalysed by aldehyde dehydrogenase (NAD+): A284_01890, A284_03855.
* cis-3-Chloroallyl aldehyde <=> cis-3-Chloroacrylic acid. cis-3-Chloroallyl aldehyde + H2O <=> cis-3-Chloroacrylic acid + 2 H+ (R05238, EC 1.2.1.3). Catalysed by aldehyde dehydrogenase (NAD+): A284_01890, A284_03855.
* 3-Vinylcatechol <=> 2-Hydroxy-6-oxoocta-2,4,7-trienoate. 3-Vinylcatechol + Oxygen <=> 2-Hydroxy-6-oxoocta-2,4,7-trienoate (R05404, EC 1.13.11.2). Catalysed by catechol 2,3-dioxygenase: A284_01915, A284_07645.
* 4-Chlorocatechol <=> 5-Chloro-2-hydroxymuconic semialdehyde. 4-Chlorocatechol + Oxygen <=> 5-Chloro-2-hydroxymuconic semialdehyde (R05406, EC 1.13.11.2). Catalysed by catechol 2,3-dioxygenase: A284_01915, A284_07645.
* D-Mannonate <=> 2-Dehydro-3-deoxy-D-gluconate. D-Mannonate <=> 2-Dehydro-3-deoxy-D-gluconate + H2O (R05606, EC 4.2.1.8). Catalysed by mannonate dehydratase: A284_11485.
* (R)-Lactate <=> Methylglyoxal. (R)-Lactate <=> Methylglyoxal + H2O (R09796, EC 4.2.1.130). Catalysed by D-lactate dehydratase / protein deglycase: A284_11100.

Name of this pathway: Microbial metabolism in diverse environments - Staphylococcus warneri
KEGG pathway swa01120
Class: Pathway map

Modules complete in this genome:
* Formaldehyde assimilation, ribulose monophosphate pathway (M00345)
* Pentose phosphate pathway (Pentose phosphate cycle) (M00004)
* Pentose phosphate pathway, oxidative phase, glucose-6P => ribulose-5P (M00006)
* Pentose phosphate pathway, non-oxidative phase, fructose-6P => ribose-5P (M00007)
* Assimilatory sulfate reduction, sulfate => H2S (M00176)
* Phosphate acetyltransferase-acetate kinase pathway, acetyl-CoA => acetate (M00579)
* Pentose phosphate pathway, archaea, fructose-6P => ribose-5P (M00580)
